# Biosynthesis of amino acids - Colwellia sp. MT41
KEGG pathway com01230
Organism: Colwellia sp. MT41 (Prokaryotes > Bacteria > other Gammaproteobacteria > Colwellia)
Derived from the reference map by orthology, which does not show that the pathway is active here.
Class: Pathway map

This map presents a modular architecture of the biosynthesis pathways of twenty amino acids, which may be viewed as consisting of the core part and its extensions. The core part is the KEGG module for conversion of three-carbon compounds from glyceraldehyde-3P to pyruvate, together with the pathways around serine and glycine. This KEGG module is the most conserved one in the KEGG MODULE database and is found in almost all the completely sequenced genomes. The extensions are the pathways containing the reaction modules RM001, RM033, RM032, and RM002 for biosynthesis of branched-chain amino acids (left) and basic amino acids (bottom), and the pathways for biosynthesis of histidine and aromatic amino acids (top right). It is interesting to note that the so-called essential amino acids that cannot be synthesized in human and other organisms generally appear in these extensions. Furthermore, the bottom extension of basic amino acids appears to be most divergent containing multiple pathways for lysine biosynthesis and multiple gene sets for arginine biosynthesis.

[Valine/isoleucine biosynthesis, pyruvate => valine / 2-oxobutanoate => isoleucine (module M00019, complete in this genome)]
1) Pyruvate => (S)-2-Acetolactate. (S)-2-Acetolactate + CO2 <=> 2 Pyruvate (R00226, EC 2.2.1.6). Catalysed by acetolactate synthase I/II/III large subunit: CMT41_06595, CMT41_17345; acetolactate synthase I/III small subunit: ilvH (CMT41_06590); acetolactate synthase II small subunit: CMT41_17350.
2) (S)-2-Acetolactate <=> 3-Hydroxy-3-methyl-2-oxobutanoic acid (R05071, EC 1.1.1.86). Catalysed by ketol-acid reductoisomerase: CMT41_17330.
3) 3-Hydroxy-3-methyl-2-oxobutanoic acid => (R)-2,3-Dihydroxy-3-methylbutanoate. (R)-2,3-Dihydroxy-3-methylbutanoate + NADP+ <=> 3-Hydroxy-3-methyl-2-oxobutanoic acid + NADPH + H+ (R04440, EC 1.1.1.86). Catalysed by ketol-acid reductoisomerase: CMT41_17330.
Alternative to steps 2-3: (S)-2-Acetolactate => (R)-2,3-Dihydroxy-3-methylbutanoate. (R)-2,3-Dihydroxy-3-methylbutanoate + NADP+ <=> (S)-2-Acetolactate + NADPH + H+ (R04439, EC 1.1.1.86). Catalysed by ketol-acid reductoisomerase: CMT41_17330.
4) (R)-2,3-Dihydroxy-3-methylbutanoate => 3-Methyl-2-oxobutanoic acid. (R)-2,3-Dihydroxy-3-methylbutanoate <=> 3-Methyl-2-oxobutanoic acid + H2O (R04441, EC 4.2.1.9). Catalysed by dihydroxy-acid dehydratase: CMT41_17315.
5) 3-Methyl-2-oxobutanoic acid <=> L-Valine. L-Valine + 2-Oxoglutarate <=> 3-Methyl-2-oxobutanoic acid + L-Glutamate (R01214, EC 2.6.1.42). Catalysed by branched-chain amino acid aminotransferase: CMT41_08770.
6) New starting compound: 2-Oxobutanoate => (S)-2-Aceto-2-hydroxybutanoate. Pyruvate + 2-Oxobutanoate <=> (S)-2-Aceto-2-hydroxybutanoate + CO2 (R08648, EC 2.2.1.6). Catalysed by acetolactate synthase I/II/III large subunit: CMT41_06595, CMT41_17345; acetolactate synthase I/III small subunit: ilvH; acetolactate synthase II small subunit: CMT41_17350.
7) (S)-2-Aceto-2-hydroxybutanoate <=> (R)-3-Hydroxy-3-methyl-2-oxopentanoate (R05069, EC 1.1.1.86). Catalysed by ketol-acid reductoisomerase: CMT41_17330.
8) (R)-3-Hydroxy-3-methyl-2-oxopentanoate => (R)-2,3-Dihydroxy-3-methylpentanoate. (R)-2,3-Dihydroxy-3-methylpentanoate + NADP+ <=> (R)-3-Hydroxy-3-methyl-2-oxopentanoate + NADPH + H+ (R05068, EC 1.1.1.86). Catalysed by ketol-acid reductoisomerase: CMT41_17330.
9) (R)-2,3-Dihydroxy-3-methylpentanoate => (S)-3-Methyl-2-oxopentanoic acid. (R)-2,3-Dihydroxy-3-methylpentanoate <=> (S)-3-Methyl-2-oxopentanoic acid + H2O (R05070, EC 4.2.1.9). Catalysed by dihydroxy-acid dehydratase: CMT41_17315.
10) (S)-3-Methyl-2-oxopentanoic acid <=> L-Isoleucine. L-Isoleucine + 2-Oxoglutarate <=> (S)-3-Methyl-2-oxopentanoic acid + L-Glutamate (R02199, EC 2.6.1.42). Catalysed by branched-chain amino acid aminotransferase: CMT41_08770.

[Lysine biosynthesis, succinyl-DAP pathway, aspartate => lysine (module M00016, complete in this genome)]
1) L-Aspartate => 4-Phospho-L-aspartate. ATP + L-Aspartate <=> ADP + 4-Phospho-L-aspartate (R00480, EC 2.7.2.4). Catalysed by aspartate kinase: CMT41_10815; bifunctional aspartokinase / homoserine dehydrogenase 1: thrA (CMT41_14760); bifunctional aspartokinase / homoserine dehydrogenase 2: CMT41_01935.
2) 4-Phospho-L-aspartate => L-Aspartate 4-semialdehyde. L-Aspartate 4-semialdehyde + Orthophosphate + NADP+ <=> 4-Phospho-L-aspartate + NADPH + H+ (R02291, EC 1.2.1.11). Catalysed by aspartate-semialdehyde dehydrogenase: CMT41_13250.
3) L-Aspartate 4-semialdehyde => (2S,4S)-4-Hydroxy-2,3,4,5-tetrahydrodipicolinate. L-Aspartate 4-semialdehyde + Pyruvate <=> (2S,4S)-4-Hydroxy-2,3,4,5-tetrahydrodipicolinate + H2O (R10147, EC 4.3.3.7). Catalysed by 4-hydroxy-tetrahydrodipicolinate synthase: CMT41_12750.
4) (2S,4S)-4-Hydroxy-2,3,4,5-tetrahydrodipicolinate => 2,3,4,5-Tetrahydrodipicolinate. 2,3,4,5-Tetrahydrodipicolinate + NAD+ + H2O <=> (2S,4S)-4-Hydroxy-2,3,4,5-tetrahydrodipicolinate + NADH + H+ (R04198, EC 1.17.1.8). Catalysed by 4-hydroxy-tetrahydrodipicolinate reductase: CMT41_11775. Alternatively: 2,3,4,5-Tetrahydrodipicolinate + NADP+ + H2O <=> (2S,4S)-4-Hydroxy-2,3,4,5-tetrahydrodipicolinate + NADPH + H+ (R04199, EC 1.17.1.8). Catalysed by 4-hydroxy-tetrahydrodipicolinate reductase: CMT41_11775.
5) 2,3,4,5-Tetrahydrodipicolinate => N-Succinyl-2-L-amino-6-oxoheptanedioate. Succinyl-CoA + 2,3,4,5-Tetrahydrodipicolinate + H2O <=> CoA + N-Succinyl-2-L-amino-6-oxoheptanedioate (R04365, EC 2.3.1.117). Catalysed by 2,3,4,5-tetrahydropyridine-2,6-dicarboxylate N-succinyltransferase: dapD (CMT41_05930), CMT41_15700.
6) N-Succinyl-2-L-amino-6-oxoheptanedioate => N-Succinyl-LL-2,6-diaminoheptanedioate. N-Succinyl-LL-2,6-diaminoheptanedioate + 2-Oxoglutarate <=> N-Succinyl-2-L-amino-6-oxoheptanedioate + L-Glutamate (R04475, EC 2.6.1.17). Catalysed by acetylornithine/N-succinyldiaminopimelate aminotransferase: CMT41_02570.
7) N-Succinyl-LL-2,6-diaminoheptanedioate => LL-2,6-Diaminoheptanedioate. N-Succinyl-LL-2,6-diaminoheptanedioate + H2O <=> Succinate + LL-2,6-Diaminoheptanedioate (R02734, EC 3.5.1.18). Catalysed by succinyl-diaminopimelate desuccinylase: CMT41_06835.
8) LL-2,6-Diaminoheptanedioate <=> meso-2,6-Diaminoheptanedioate (R02735, EC 5.1.1.7). Catalysed by diaminopimelate epimerase: dapF (CMT41_00345).
9) meso-2,6-Diaminoheptanedioate => L-Lysine. meso-2,6-Diaminoheptanedioate <=> L-Lysine + CO2 (R00451, EC 4.1.1.20). Catalysed by diaminopimelate decarboxylase: CMT41_04945, CMT41_08695, CMT41_15225, CMT41_15695.

[Methionine biosynthesis, aspartate => homoserine => methionine (module M00017, complete in this genome)]
1) L-Aspartate => 4-Phospho-L-aspartate. Reaction R00480 (CMT41_10815, thrA, CMT41_01935), as in step 1 of module M00016.
2) 4-Phospho-L-aspartate => L-Aspartate 4-semialdehyde. Reaction R02291 (CMT41_13250), as in step 2 of module M00016.
3) L-Aspartate 4-semialdehyde => L-Homoserine. L-Homoserine + NAD+ <=> L-Aspartate 4-semialdehyde + NADH + H+ (R01773, EC 1.1.1.3). Catalysed by bifunctional aspartokinase / homoserine dehydrogenase 1: thrA; bifunctional aspartokinase / homoserine dehydrogenase 2: CMT41_01935. Alternatively: L-Homoserine + NADP+ <=> L-Aspartate 4-semialdehyde + NADPH + H+ (R01775, EC 1.1.1.3). Catalysed by bifunctional aspartokinase / homoserine dehydrogenase 1: thrA; bifunctional aspartokinase / homoserine dehydrogenase 2: CMT41_01935.
4) L-Homoserine => O-Succinyl-L-homoserine. Succinyl-CoA + L-Homoserine <=> CoA + O-Succinyl-L-homoserine (R01777, EC 2.3.1.46). Catalysed by homoserine O-succinyltransferase/O-acetyltransferase: CMT41_04375.
5) O-Succinyl-L-homoserine => L-Cystathionine. O-Succinyl-L-homoserine + L-Cysteine <=> L-Cystathionine + Succinate (R03260, EC 2.5.1.48). Catalysed by cystathionine gamma-synthase: CMT41_01930.
6) From the product of step 3: L-Homoserine => O-Phospho-L-homoserine. ATP + L-Homoserine <=> ADP + O-Phospho-L-homoserine (R01771, EC 2.7.1.39). Catalysed by homoserine kinase: CMT41_14755.
7) O-Phospho-L-homoserine => L-Cystathionine. Reaction R13363. No gene is listed for this step.
8) L-Cystathionine => L-Homocysteine. L-Cystathionine + H2O <=> L-Homocysteine + Ammonia + Pyruvate (R01286, EC 4.4.1.13). Catalysed by cysteine-S-conjugate beta-lyase: CMT41_09890.
9) L-Homocysteine => L-Methionine. 5-Methyltetrahydrofolate + L-Homocysteine <=> Tetrahydrofolate + L-Methionine (R00946, EC 2.1.1.13). Catalysed by 5-methyltetrahydrofolate--homocysteine methyltransferase: CMT41_04380. Alternatively: 5-Methyltetrahydropteroyltri-L-glutamate + L-Homocysteine <=> Tetrahydropteroyltri-L-glutamate + L-Methionine (R04405, EC 2.1.1.14). Catalysed by 5-methyltetrahydropteroyltriglutamate--homocysteine methyltransferase: CMT41_10260.

[Histidine biosynthesis, PRPP => histidine (module M00026, complete in this genome)]
1) 5-Phospho-alpha-D-ribose 1-diphosphate => 1-(5-Phospho-D-ribosyl)-ATP. 1-(5-Phospho-D-ribosyl)-ATP + Diphosphate <=> ATP + 5-Phospho-alpha-D-ribose 1-diphosphate (R01071, EC 2.4.2.17). Catalysed by ATP phosphoribosyltransferase: hisG (CMT41_13535).
2) 1-(5-Phospho-D-ribosyl)-ATP => Phosphoribosyl-AMP. 1-(5-Phospho-D-ribosyl)-ATP + H2O <=> Phosphoribosyl-AMP + Diphosphate (R04035, EC 3.6.1.31). Catalysed by phosphoribosyl-AMP cyclohydrolase / phosphoribosyl-ATP pyrophosphohydrolase: CMT41_13570.
3) Phosphoribosyl-AMP => 5-(5-Phospho-D-ribosylaminoformimino)-1-(5-phosphoribosyl)-imidazole-4-carboxamide. Phosphoribosyl-AMP + H2O <=> 5-(5-Phospho-D-ribosylaminoformimino)-1-(5-phosphoribosyl)-imidazole-4-carboxamide (R04037, EC 3.5.4.19). Catalysed by phosphoribosyl-AMP cyclohydrolase / phosphoribosyl-ATP pyrophosphohydrolase: CMT41_13570.
4) 5-(5-Phospho-D-ribosylaminoformimino)-1-(5-phosphoribosyl)-imidazole-4-carboxamide <=> N-(5'-Phospho-D-1'-ribulosylformimino)-5-amino-1-(5''-phospho-D-ribosyl)-4-imidazolecarboxamide (R04640, EC 5.3.1.16). Catalysed by phosphoribosylformimino-5-aminoimidazole carboxamide ribotide isomerase: CMT41_13560.
5) N-(5'-Phospho-D-1'-ribulosylformimino)-5-amino-1-(5''-phospho-D-ribosyl)-4-imidazolecarboxamide => D-erythro-1-(Imidazol-4-yl)glycerol 3-phosphate. N-(5'-Phospho-D-1'-ribulosylformimino)-5-amino-1-(5''-phospho-D-ribosyl)-4-imidazolecarboxamide + L-Glutamine <=> D-erythro-1-(Imidazol-4-yl)glycerol 3-phosphate + 1-(5'-Phosphoribosyl)-5-amino-4-imidazolecarboxamide + L-Glutamate (R04558, EC 4.3.2.10). Catalysed by imidazole glycerol-phosphate synthase subunit HisF: CMT41_13565; imidazole glycerol-phosphate synthase subunit HisH: CMT41_13555.
6) D-erythro-1-(Imidazol-4-yl)glycerol 3-phosphate => 3-(Imidazol-4-yl)-2-oxopropyl phosphate. D-erythro-1-(Imidazol-4-yl)glycerol 3-phosphate <=> 3-(Imidazol-4-yl)-2-oxopropyl phosphate + H2O (R03457, EC 4.2.1.19). Catalysed by imidazoleglycerol-phosphate dehydratase / histidinol-phosphatase: CMT41_13550.
7) 3-(Imidazol-4-yl)-2-oxopropyl phosphate => L-Histidinol phosphate. L-Histidinol phosphate + 2-Oxoglutarate <=> 3-(Imidazol-4-yl)-2-oxopropyl phosphate + L-Glutamate (R03243, EC 2.6.1.9). Catalysed by histidinol-phosphate aminotransferase: CMT41_13545.
8) L-Histidinol phosphate => L-Histidinol. L-Histidinol phosphate + H2O <=> L-Histidinol + Orthophosphate (R03013, EC 3.1.3.15). Catalysed by imidazoleglycerol-phosphate dehydratase / histidinol-phosphatase: CMT41_13550.
9) L-Histidinol => L-Histidinal. L-Histidinol + NAD+ <=> L-Histidinal + NADH + H+ (R03012, EC 1.1.1.23). Catalysed by histidinol dehydrogenase: hisD (CMT41_13540).
10) L-Histidinal => L-Histidine. L-Histidinal + H2O + NAD+ <=> L-Histidine + NADH + H+ (R01163, EC 1.1.1.23). Catalysed by histidinol dehydrogenase: hisD.

[Shikimate pathway, phosphoenolpyruvate + erythrose-4P => chorismate (module M00022, complete in this genome)]
1) Phosphoenolpyruvate + D-Erythrose 4-phosphate => 2-Dehydro-3-deoxy-D-arabino-heptonate 7-phosphate. Phosphoenolpyruvate + D-Erythrose 4-phosphate + H2O <=> 2-Dehydro-3-deoxy-D-arabino-heptonate 7-phosphate + Orthophosphate (R01826, EC 2.5.1.54). Catalysed by 3-deoxy-7-phosphoheptulonate synthase: CMT41_07560, CMT41_08390, CMT41_13765.
2) 2-Dehydro-3-deoxy-D-arabino-heptonate 7-phosphate => 3-Dehydroquinate. 2-Dehydro-3-deoxy-D-arabino-heptonate 7-phosphate <=> 3-Dehydroquinate + Orthophosphate (R03083, EC 4.2.3.4). Catalysed by 3-dehydroquinate synthase: CMT41_02015.
3) 3-Dehydroquinate => 3-Dehydroshikimate. 3-Dehydroquinate <=> 3-Dehydroshikimate + H2O (R03084, EC 4.2.1.10). Catalysed by 3-dehydroquinate dehydratase II: CMT41_03490.
4) 3-Dehydroshikimate => Shikimate. Shikimate + NADP+ <=> 3-Dehydroshikimate + NADPH + H+ (R02413, EC 1.1.1.25). Catalysed by shikimate dehydrogenase: CMT41_00140.
5) Shikimate => Shikimate 3-phosphate. ATP + Shikimate <=> ADP + Shikimate 3-phosphate (R02412, EC 2.7.1.71). Catalysed by shikimate kinase: aroK (CMT41_02010).
6) Shikimate 3-phosphate => 5-O-(1-Carboxyvinyl)-3-phosphoshikimate. Phosphoenolpyruvate + Shikimate 3-phosphate <=> Orthophosphate + 5-O-(1-Carboxyvinyl)-3-phosphoshikimate (R03460, EC 2.5.1.19). Catalysed by 3-phosphoshikimate 1-carboxyvinyltransferase: CMT41_09570.
7) 5-O-(1-Carboxyvinyl)-3-phosphoshikimate => Chorismate. 5-O-(1-Carboxyvinyl)-3-phosphoshikimate <=> Chorismate + Orthophosphate (R01714, EC 4.2.3.5). Catalysed by chorismate synthase: CMT41_06975.

[Tryptophan biosynthesis, chorismate => tryptophan (module M00023, complete in this genome)]
1) Chorismate => Anthranilate. Chorismate + Ammonia <=> Anthranilate + Pyruvate + H2O (R00985, EC 4.1.3.27). Catalysed by anthranilate synthase component I: CMT41_11965; anthranilate synthase component II: CMT41_11970. Alternatively: Chorismate + L-Glutamine <=> Anthranilate + Pyruvate + L-Glutamate (R00986, EC 4.1.3.27). Catalysed by anthranilate synthase component I: CMT41_11965; anthranilate synthase component II: CMT41_11970.
2) Anthranilate => N-(5-Phospho-D-ribosyl)anthranilate. N-(5-Phospho-D-ribosyl)anthranilate + Diphosphate <=> Anthranilate + 5-Phospho-alpha-D-ribose 1-diphosphate (R01073, EC 2.4.2.18). Catalysed by anthranilate phosphoribosyltransferase: CMT41_11975.
3) N-(5-Phospho-D-ribosyl)anthranilate <=> 1-(2-Carboxyphenylamino)-1-deoxy-D-ribulose 5-phosphate (R03509, EC 5.3.1.24). Catalysed by indole-3-glycerol phosphate synthase / phosphoribosylanthranilate isomerase: CMT41_11980.
4) 1-(2-Carboxyphenylamino)-1-deoxy-D-ribulose 5-phosphate => Indoleglycerol phosphate. 1-(2-Carboxyphenylamino)-1-deoxy-D-ribulose 5-phosphate <=> Indoleglycerol phosphate + CO2 + H2O (R03508, EC 4.1.1.48). Catalysed by indole-3-glycerol phosphate synthase / phosphoribosylanthranilate isomerase: CMT41_11980.
5) Indoleglycerol phosphate => L-Tryptophan. L-Serine + Indoleglycerol phosphate <=> L-Tryptophan + D-Glyceraldehyde 3-phosphate + H2O (R02722, EC 4.2.1.20). Catalysed by tryptophan synthase alpha chain: CMT41_11990; tryptophan synthase beta chain: CMT41_11985.

[Glycolysis, core module involving three-carbon compounds (module M00002, complete in this genome)]
1) Glycerone phosphate <=> D-Glyceraldehyde 3-phosphate. D-Glyceraldehyde 3-phosphate <=> Glycerone phosphate (R01015, EC 5.3.1.1). Catalysed by triosephosphate isomerase (TIM): CMT41_11720.
2) D-Glyceraldehyde 3-phosphate <=> 3-Phospho-D-glyceroyl phosphate. D-Glyceraldehyde 3-phosphate + Orthophosphate + NAD+ <=> 3-Phospho-D-glyceroyl phosphate + NADH + H+ (R01061, EC 1.2.1.12). Catalysed by glyceraldehyde 3-phosphate dehydrogenase (phosphorylating): CMT41_09515, CMT41_09535.
3) 3-Phospho-D-glyceroyl phosphate <=> 3-Phospho-D-glycerate. ATP + 3-Phospho-D-glycerate <=> ADP + 3-Phospho-D-glyceroyl phosphate (R01512, EC 2.7.2.3). Catalysed by phosphoglycerate kinase: CMT41_13495.
4) 3-Phospho-D-glycerate <=> 2-Phospho-D-glycerate. 2-Phospho-D-glycerate <=> 3-Phospho-D-glycerate (R01518, EC 5.4.2.12). Catalysed by 2,3-bisphosphoglycerate-independent phosphoglycerate mutase: CMT41_15195.
5) 2-Phospho-D-glycerate <=> Phosphoenolpyruvate. 2-Phospho-D-glycerate <=> Phosphoenolpyruvate + H2O (R00658, EC 4.2.1.11). Catalysed by enolase 1/2/3: eno (CMT41_13995).
6) Phosphoenolpyruvate => Pyruvate. ATP + Pyruvate <=> ADP + Phosphoenolpyruvate (R00200, EC 2.7.1.40). Catalysed by pyruvate kinase: CMT41_09865.

[Ornithine biosynthesis, glutamate => ornithine (module M00028, complete in this genome)]
1) L-Glutamate => N-Acetyl-L-glutamate. Acetyl-CoA + L-Glutamate <=> CoA + N-Acetyl-L-glutamate (R00259, EC 2.3.1.1). Catalysed by argininosuccinate lyase / amino-acid N-acetyltransferase: CMT41_01970; amino-acid N-acetyltransferase: CMT41_01975.
2) N-Acetyl-L-glutamate => N-Acetyl-L-glutamate 5-phosphate. ATP + N-Acetyl-L-glutamate <=> ADP + N-Acetyl-L-glutamate 5-phosphate (R02649, EC 2.7.2.8). Catalysed by acetylglutamate kinase: CMT41_01955.
3) N-Acetyl-L-glutamate 5-phosphate => N-Acetyl-L-glutamate 5-semialdehyde. N-Acetyl-L-glutamate 5-semialdehyde + Orthophosphate + NADP+ <=> N-Acetyl-L-glutamate 5-phosphate + NADPH + H+ (R03443, EC 1.2.1.38). Catalysed by N-acetyl-gamma-glutamyl-phosphate reductase: CMT41_01950.
4) N-Acetyl-L-glutamate 5-semialdehyde => N-Acetylornithine. N-Acetylornithine + 2-Oxoglutarate <=> N-Acetyl-L-glutamate 5-semialdehyde + L-Glutamate (R02283, EC 2.6.1.11). Catalysed by acetylornithine/N-succinyldiaminopimelate aminotransferase: CMT41_02570.
5) N-Acetylornithine => L-Ornithine. N-Acetylornithine + H2O <=> Acetate + L-Ornithine (R00669, EC 3.5.1.16). Catalysed by acetylornithine deacetylase: CMT41_01945.

[Pentose phosphate pathway, non-oxidative phase, fructose-6P => ribose-5P (module M00007, complete in this genome)]
1) D-Fructose 6-phosphate + D-Glyceraldehyde 3-phosphate <=> D-Erythrose 4-phosphate + D-Xylulose 5-phosphate (R01067, EC 2.2.1.1). Catalysed by transketolase: CMT41_13485.
2) D-Erythrose 4-phosphate + D-Fructose 6-phosphate <=> Sedoheptulose 7-phosphate + D-Glyceraldehyde 3-phosphate. Sedoheptulose 7-phosphate + D-Glyceraldehyde 3-phosphate <=> D-Erythrose 4-phosphate + D-Fructose 6-phosphate (R08575, EC 2.2.1.2). Catalysed by transaldolase: CMT41_13985.
3) Sedoheptulose 7-phosphate + D-Glyceraldehyde 3-phosphate <=> D-Ribose 5-phosphate + D-Xylulose 5-phosphate (R01641, EC 2.2.1.1). Catalysed by transketolase: CMT41_13485.
4) D-Xylulose 5-phosphate <=> D-Ribulose 5-phosphate. D-Ribulose 5-phosphate <=> D-Xylulose 5-phosphate (R01529, EC 5.1.3.1). Catalysed by ribulose-phosphate 3-epimerase: CMT41_02045.
5) D-Ribulose 5-phosphate <=> D-Ribose 5-phosphate. D-Ribose 5-phosphate <=> D-Ribulose 5-phosphate (R01056, EC 5.3.1.6). Catalysed by ribose 5-phosphate isomerase A: CMT41_05920.

[Citrate cycle, first carbon oxidation, oxaloacetate => 2-oxoglutarate (module M00010, complete in this genome)]
1) Oxaloacetate + Acetyl-CoA => Citrate. Citrate + CoA <=> Acetyl-CoA + H2O + Oxaloacetate (R00351, EC 2.3.3.1, 2.3.3.5). Catalysed by citrate synthase: gltA (CMT41_10110); 2-methylcitrate synthase: CMT41_08200.
2) Citrate => Isocitrate. Citrate <=> cis-Aconitate + H2O (R01325, EC 4.2.1.3). Catalysed by aconitate hydratase 2 / 2-methylisocitrate dehydratase: CMT41_17115, CMT41_17120. Then: Isocitrate <=> cis-Aconitate + H2O (R01900, EC 4.2.1.3). Catalysed by aconitate hydratase 2 / 2-methylisocitrate dehydratase: CMT41_17115, CMT41_17120. Alternatively: Citrate <=> Isocitrate (R01324, EC 4.2.1.3). Catalysed by aconitate hydratase 2 / 2-methylisocitrate dehydratase: CMT41_17115, CMT41_17120.
3) Isocitrate => 2-Oxoglutarate. Isocitrate + NADP+ <=> Oxalosuccinate + NADPH + H+ (R01899, EC 1.1.1.42). Catalysed by isocitrate dehydrogenase: CMT41_07820, CMT41_07825. Then: Oxalosuccinate <=> 2-Oxoglutarate + CO2 (R00268, EC 1.1.1.42). Catalysed by isocitrate dehydrogenase: CMT41_07820, CMT41_07825. Alternatively: Isocitrate + NADP+ <=> 2-Oxoglutarate + CO2 + NADPH + H+ (R00267, EC 1.1.1.42). Catalysed by isocitrate dehydrogenase: CMT41_07820, CMT41_07825. Alternatively: Isocitrate + NAD+ <=> 2-Oxoglutarate + CO2 + NADH + H+ (R00709, EC 1.1.1.41). Catalysed by isocitrate dehydrogenase (NAD+): CMT41_12055.

[Serine biosynthesis, glycerate-3P => serine (module M00020, complete in this genome)]
1) 3-Phospho-D-glycerate <=> 3-Phosphonooxypyruvate. 3-Phospho-D-glycerate + NAD+ <=> 3-Phosphonooxypyruvate + NADH + H+ (R01513, EC 1.1.1.95). Catalysed by D-3-phosphoglycerate dehydrogenase / 2-oxoglutarate reductase: CMT41_05915.
2) 3-Phosphonooxypyruvate <=> O-Phospho-L-serine. O-Phospho-L-serine + 2-Oxoglutarate <=> 3-Phosphonooxypyruvate + L-Glutamate (R04173, EC 2.6.1.52). Catalysed by phosphoserine aminotransferase: CMT41_09575.
3) O-Phospho-L-serine => L-Serine. O-Phospho-L-serine + H2O <=> L-Serine + Orthophosphate (R00582, EC 3.1.3.3). Catalysed by phosphoserine phosphatase: CMT41_04405.

[Proline biosynthesis, glutamate => proline (module M00015, complete in this genome)]
1) L-Glutamate => L-Glutamyl 5-phosphate. ATP + L-Glutamate <=> ADP + L-Glutamyl 5-phosphate (R00239, EC 2.7.2.11). Catalysed by glutamate 5-kinase: CMT41_17260.
2) L-Glutamyl 5-phosphate => L-Glutamate 5-semialdehyde. L-Glutamate 5-semialdehyde + Orthophosphate + NADP+ <=> L-Glutamyl 5-phosphate + NADPH + H+ (R03313, EC 1.2.1.41). Catalysed by glutamate-5-semialdehyde dehydrogenase: CMT41_17265.
3) L-Glutamate 5-semialdehyde => (S)-1-Pyrroline-5-carboxylate. L-Glutamate 5-semialdehyde <=> (S)-1-Pyrroline-5-carboxylate + H2O (R03314). Non-enzymatic.
4) (S)-1-Pyrroline-5-carboxylate => L-Proline. L-Proline + NADP+ <=> (S)-1-Pyrroline-5-carboxylate + NADPH + H+ (R01251, EC 1.5.1.2). Catalysed by pyrroline-5-carboxylate reductase: CMT41_12670.

[Arginine biosynthesis, ornithine => arginine (module M00844, complete in this genome)]
1) Carbamoyl phosphate + L-Ornithine => L-Citrulline. Carbamoyl phosphate + L-Ornithine <=> Orthophosphate + L-Citrulline (R01398, EC 2.1.3.3). Catalysed by ornithine carbamoyltransferase: CMT41_01960.
2) L-Citrulline + L-Aspartate => N-(L-Arginino)succinate. ATP + L-Citrulline + L-Aspartate <=> AMP + Diphosphate + N-(L-Arginino)succinate (R01954, EC 6.3.4.5). Catalysed by argininosuccinate synthase: CMT41_01965.
3) N-(L-Arginino)succinate => L-Arginine + Fumarate. N-(L-Arginino)succinate <=> Fumarate + L-Arginine (R01086, EC 4.3.2.1). Catalysed by argininosuccinate lyase / amino-acid N-acetyltransferase: CMT41_01970.

[Cysteine biosynthesis, serine => cysteine (module M00021, complete in this genome)]
1) L-Serine => O-Acetyl-L-serine. L-Serine + Acetyl-CoA <=> O-Acetyl-L-serine + CoA (R00586, EC 2.3.1.30). Catalysed by serine O-acetyltransferase: CMT41_02230, CMT41_04505.
2) O-Acetyl-L-serine + Hydrogen sulfide => L-Cysteine. O-Acetyl-L-serine + Hydrogen sulfide <=> L-Cysteine + Acetate (R00897, EC 2.5.1.47). Catalysed by cysteine synthase: CMT41_03030, CMT41_09995.

[Phenylalanine biosynthesis, chorismate => phenylpyruvate => phenylalanine (module M00024, partly present)]
1) Chorismate <=> Prephenate (R01715, EC 5.4.99.5). Catalysed by chorismate mutase / prephenate dehydratase: pheA (CMT41_04895); chorismate mutase / prephenate dehydrogenase: tyrA (CMT41_13760).
2) Prephenate => Phenylpyruvate. Prephenate <=> Phenylpyruvate + H2O + CO2 (R01373, EC 4.2.1.51). Catalysed by chorismate mutase / prephenate dehydratase: pheA.
3) Phenylpyruvate => L-Phenylalanine. L-Phenylalanine + 2-Oxoglutarate <=> Phenylpyruvate + L-Glutamate (R00694, EC 2.6.1.1, 2.6.1.9). Catalysed by aspartate aminotransferase: CMT41_17955; histidinol-phosphate aminotransferase: CMT41_13545.

[Tyrosine biosynthesis, chorismate => HPP => tyrosine (module M00025, partly present)]
1) Chorismate => Prephenate. Reaction R01715 (pheA, tyrA), as in step 1 of module M00024.
2) Prephenate => 3-(4-Hydroxyphenyl)pyruvate. Prephenate + NAD+ <=> 3-(4-Hydroxyphenyl)pyruvate + CO2 + NADH + H+ (R01728, EC 1.3.1.12). Catalysed by chorismate mutase / prephenate dehydrogenase: tyrA.
3) 3-(4-Hydroxyphenyl)pyruvate => L-Tyrosine. L-Tyrosine + 2-Oxoglutarate <=> 3-(4-Hydroxyphenyl)pyruvate + L-Glutamate (R00734, EC 2.6.1.1, 2.6.1.9). Catalysed by aspartate aminotransferase: CMT41_17955; histidinol-phosphate aminotransferase: CMT41_13545.

[Isoleucine biosynthesis, pyruvate => 2-oxobutanoate (module M00535, partly present)]
1) Pyruvate => (R)-2-Methylmalate. Reaction R07399. No gene is listed for this step.
2) (R)-2-Methylmalate => 2-Methylmaleate. (R)-2-Methylmalate <=> 2-Methylmaleate + H2O (R03896, EC 4.2.1.35). Catalysed by 3-isopropylmalate/(R)-2-methylmalate dehydratase large subunit: CMT41_14485; 3-isopropylmalate/(R)-2-methylmalate dehydratase small subunit: leuD (CMT41_14490).
3) 2-Methylmaleate => D-erythro-3-Methylmalate. 2-Methylmaleate + H2O <=> D-erythro-3-Methylmalate (R03898, EC 4.2.1.35). Catalysed by 3-isopropylmalate/(R)-2-methylmalate dehydratase large subunit: CMT41_14485; 3-isopropylmalate/(R)-2-methylmalate dehydratase small subunit: leuD.
4) D-erythro-3-Methylmalate => 2-Oxobutanoate. 2-Oxobutanoate + CO2 + NADH + H+ <=> D-erythro-3-Methylmalate + NAD+ (R00994, EC 1.1.1.85). Catalysed by 3-isopropylmalate dehydrogenase: CMT41_14480.

[Further reactions]
N-Acetyl-L-citrulline => L-Citrulline. N-Acetyl-L-citrulline + H2O <=> Acetate + L-Citrulline (R09107, EC 3.5.1.16). Catalysed by acetylornithine deacetylase: CMT41_01945.
L-Threonine => 2-Oxobutanoate. L-Threonine <=> 2-Oxobutanoate + Ammonia (R00996, EC 4.3.1.19). Catalysed by threonine dehydratase: CMT41_17355.
L-Methionine => S-Adenosyl-L-methionine. Orthophosphate + Diphosphate + S-Adenosyl-L-methionine <=> ATP + L-Methionine + H2O (R00177, EC 2.5.1.6). Catalysed by S-adenosylmethionine synthetase: CMT41_04990.
S-Adenosyl-L-homocysteine => S-Ribosyl-L-homocysteine. S-Adenosyl-L-homocysteine + H2O <=> S-Ribosyl-L-homocysteine + Adenine (R00194, EC 3.2.2.9). Catalysed by adenosylhomocysteine nucleosidase: CMT41_16830.
O-Phospho-L-homoserine => L-Threonine. O-Phospho-L-homoserine + H2O <=> L-Threonine + Orthophosphate (R01466, EC 4.2.3.1). Catalysed by threonine synthase: CMT41_14750.
D-Fructose 1,6-bisphosphate <=> D-Glyceraldehyde 3-phosphate. D-Fructose 1,6-bisphosphate <=> Glycerone phosphate + D-Glyceraldehyde 3-phosphate (R01068, EC 4.1.2.13). Catalysed by fructose-bisphosphate aldolase, class II: CMT41_13500.
L-Arogenate => L-Phenylalanine. L-Arogenate <=> L-Phenylalanine + H2O + CO2 (R00691, EC 4.2.1.51). Catalysed by chorismate mutase / prephenate dehydratase: pheA.
D-Ribose 5-phosphate => 5-Phospho-alpha-D-ribose 1-diphosphate. ATP + D-Ribose 5-phosphate <=> AMP + 5-Phospho-alpha-D-ribose 1-diphosphate (R01049, EC 2.7.6.1). Catalysed by ribose-phosphate pyrophosphokinase: CMT41_12130.
3-Methyl-2-oxobutanoic acid => alpha-Isopropylmalate. alpha-Isopropylmalate + CoA <=> Acetyl-CoA + 3-Methyl-2-oxobutanoic acid + H2O (R01213, EC 2.3.3.13). Catalysed by 2-isopropylmalate synthase: CMT41_14475.
alpha-Isopropylmalate => (2R,3S)-3-Isopropylmalate. (2R,3S)-3-Isopropylmalate <=> alpha-Isopropylmalate (R10170, EC 4.2.1.33). Catalysed by 3-isopropylmalate/(R)-2-methylmalate dehydratase large subunit: CMT41_14485; 3-isopropylmalate/(R)-2-methylmalate dehydratase small subunit: leuD.
(2R,3S)-3-Isopropylmalate => 4-Methyl-2-oxopentanoate. (2R,3S)-3-Isopropylmalate + NAD+ <=> 4-Methyl-2-oxopentanoate + CO2 + NADH + H+ (R10052, EC 1.1.1.85). Catalysed by 3-isopropylmalate dehydrogenase: CMT41_14480.
L-Aspartate <=> Oxaloacetate. L-Aspartate + 2-Oxoglutarate <=> Oxaloacetate + L-Glutamate (R00355, EC 2.6.1.1). Catalysed by aspartate aminotransferase: CMT41_17955.
L-Aspartate => L-Asparagine. ATP + L-Aspartate + L-Glutamine + H2O <=> AMP + Diphosphate + L-Asparagine + L-Glutamate (R00578, EC 6.3.5.4). Catalysed by asparagine synthase (glutamine-hydrolysing): CMT41_10625.
L-Glutamate => L-Glutamine. ATP + L-Glutamate + Ammonia <=> ADP + Orthophosphate + L-Glutamine (R00253, EC 6.3.1.2). Catalysed by glutamine synthetase: glnA (CMT41_01710), CMT41_12380.
L-Glutamine => L-Glutamate. 2 L-Glutamate + NADP+ <=> L-Glutamine + 2-Oxoglutarate + NADPH + H+ (R00114, EC 1.4.1.13). Catalysed by glutamate synthase (NADPH) large chain: CMT41_03085, gltB (CMT41_15730); glutamate synthase (NADPH) small chain: gltD (CMT41_03090), CMT41_15735.
Glycine <=> L-Serine. 5,10-Methylenetetrahydrofolate + Glycine + H2O <=> Tetrahydrofolate + L-Serine (R00945, EC 2.1.2.1). Catalysed by glycine hydroxymethyltransferase: glyA (CMT41_02860).
L-Serine => Pyruvate. L-Serine <=> Pyruvate + Ammonia (R00220, EC 4.3.1.17, 4.3.1.19). Catalysed by L-serine dehydratase: CMT41_12435; threonine dehydratase: CMT41_17355.
2-Oxoglutarate <=> L-Glutamate. L-Alanine + 2-Oxoglutarate <=> Pyruvate + L-Glutamate (R00258, EC 2.6.1.2). Catalysed by alanine-synthesizing transaminase: CMT41_06610.
(S)-1-Pyrroline-5-carboxylate => L-Proline. L-Proline + NAD+ <=> (S)-1-Pyrroline-5-carboxylate + NADH + H+ (R01248, EC 1.5.1.2). Catalysed by pyrroline-5-carboxylate reductase: CMT41_12670.
O-Phospho-L-serine => L-Cysteine. O-Phospho-L-serine + Hydrogen sulfide <=> L-Cysteine + Orthophosphate (R07274, EC 2.5.1.47). Catalysed by cysteine synthase: CMT41_03030, CMT41_09995.
L-Phenylalanine => L-Tyrosine. Tetrahydrobiopterin + L-Phenylalanine + Oxygen <=> Dihydrobiopterin + L-Tyrosine + H2O (R01795, EC 1.14.16.1). Catalysed by phenylalanine-4-hydroxylase: phhA (CMT41_13065).
L-Histidinol => L-Histidine. L-Histidinol + 2 NAD+ + H2O <=> L-Histidine + 2 NADH + 2 H+ (R01158, EC 1.1.1.23). Catalysed by histidinol dehydrogenase: hisD.
L-Leucine <=> 4-Methyl-2-oxopentanoate. L-Leucine + 2-Oxoglutarate <=> 4-Methyl-2-oxopentanoate + L-Glutamate (R01090, EC 2.6.1.42). Catalysed by branched-chain amino acid aminotransferase: CMT41_08770.

[Modules complete in this genome]
Valine/isoleucine biosynthesis, pyruvate => valine / 2-oxobutanoate => isoleucine (M00019)
Serine biosynthesis, glycerate-3P => serine (M00020)
Cysteine biosynthesis, serine => cysteine (M00021)
Shikimate pathway, phosphoenolpyruvate + erythrose-4P => chorismate (M00022)
Tryptophan biosynthesis, chorismate => tryptophan (M00023)
Histidine biosynthesis, PRPP => histidine (M00026)
Ornithine biosynthesis, glutamate => ornithine (M00028)
Citrate cycle, first carbon oxidation, oxaloacetate => 2-oxoglutarate (M00010)
Glycolysis, core module involving three-carbon compounds (M00002)
PRPP biosynthesis, ribose-5P => PRPP (M00005)
Pentose phosphate pathway, non-oxidative phase, fructose-6P => ribose-5P (M00007)
Proline biosynthesis, glutamate => proline (M00015)
Lysine biosynthesis, succinyl-DAP pathway, aspartate => lysine (M00016)
Methionine biosynthesis, aspartate => homoserine => methionine (M00017)
Threonine biosynthesis, aspartate => homoserine => threonine (M00018)
Isoleucine biosynthesis, threonine => 2-oxobutanoate => isoleucine (M00570)
Leucine biosynthesis, 2-oxoisovalerate => 2-oxoisocaproate (M00432)
Arginine biosynthesis, ornithine => arginine (M00844)
